AGORA2 Cronobacter sakazakii ES713: Vitamin B12 metabolism
Organism: Cronobacter sakazakii ES713
16 reactions and 12 genes.

reaction | equation | compartment | EC | gene rule | PMID
adenosylcobinamide amidohydrolase | adenosyl-cobyric acid + 1-Aminopropan-2-ol ⇌ Adenosyl cobinamide + H2O | cytosol | 3.5.1.90 | WP_044599965.1 | -
Adenosyl cobinamide kinase | Adenosyl cobinamide + ATP → Adenosyl cobinamide phosphate + ADP + H+ | cytosol | 2.7.1.156 | GS3_RS10900 or WP_004386429.1 | -
Adenosyl cobinamide phosphate guanyltransferase | Adenosyl cobinamide phosphate + GTP + H+ → Adenosine-GDP-cobinamide + Diphosphate | cytosol | 2.7.1.156 | - | -
Adenosylcobalamin 5-phosphate synthase | Adenosine-GDP-cobinamide + N1-(alpha-D-ribosyl)-5,6-dimethylbenzimidazole → Adenosylcobalamin + GMP + H+ | cytosol | 3.1.3.73 | - | -
Adenosyl cobinamide kinase (GTP) | Adenosyl cobinamide + GTP → Adenosyl cobinamide phosphate + GDP + H+ | cytosol | 2.7.1.156 | GS3_RS10900 or WP_004386429.1 | -
Cobinamide adenyltransferase | ATP + Cobinamide + H+ ⇌ Adenosyl cobinamide + triphosphate(5-) | cytosol | 2.5.1.17 | GS3_RS19890 | -
adenosylcobinamide-phosphate synthase | adenosyl-cobyric acid + 1-Aminopropan-2-ol + ATP → Adenosyl cobinamide + ADP + H+ + phosphate | cytosol | 6.3.1.10 | 1045857.3.3380.peg | -
adenosylcobinamide-phosphate synthase | adenosyl-cobyric acid + D-1-Aminopropan-2-ol O-phosphate + ATP → Adenosyl cobinamide phosphate + ADP + H+ + phosphate | cytosol | 6.3.1.10 | 1045857.3.3380.peg | -
Oxygen Independent coproporphyrinogen-III oxidase | 2 S-Adenosyl-L-methionine + Coproporphyrinogen III → 2 CO2 + 2 5-Deoxyadenosine + 2 L-methionine + Protoporphyrinogen IX | cytosol | 1.3.99.22 | GS3_RS06980 | -
protoporphyrinogen oxidase (anaerobic) | 3 Fumarate + Protoporphyrinogen IX → Protoporphyrin + 3 Succinate | cytosol | 1.3.3.4 | GS3_RS04935 | -
cob(I)yrinic acid a,c-diamide adenosyltransferase | ATP + Cob(I)yrinate a,c diamide + H+ → Adenosyl cobyrinate diamide + triphosphate(5-) | cytosol | 2.5.1.17 | 1045857.3.3994_29.peg | -
alpha-ribazole 5-phosphate phosphatase | N1-(5-Phospho-alpha-D-ribosyl)-5,6-dimethylbenzimidazole + H2O → phosphate + N1-(alpha-D-ribosyl)-5,6-dimethylbenzimidazole | cytosol | 3.1.3.- | - | -
S adenosyl L methionine uroporphyrinogen III C methyltransferase | S-Adenosyl-L-methionine + Uroporphyrinogen III ⇌ S-Adenosyl-L-homocysteine + H+ + Precorrin 1 | cytosol | - | GS3_RS05520 or GS3_RS09490 | -
S adenosyl L methionine precorrin 1 C methyltransferase | S-Adenosyl-L-methionine + Precorrin 1 ⇌ S-Adenosyl-L-homocysteine + dihydrosirohydrochlorin | cytosol | - | GS3_RS09490 or GS3_RS05520 | -
sirohydrochlorin dehydrogenase (NAD) | dihydrosirohydrochlorin + NAD+ → H+ + NADH + sirohydrochlorin | cytosol | 1.3.1.76, 2.1.1.107 | 1045857.3.1072_1_2.peg or 1045857.3.1072_1_2.peg or 1045857.3.1882_1_2.peg or 1045857.3.1882_1_2.peg | -
sirohydrochlorin ferrochelatase | Fe2+ + sirohydrochlorin → 3 H+ + Siroheme | cytosol | 2.1.1.107, 1.3.1.76, 4.99.1.4 | GS3_RS05520 or GS3_RS09490 | -

Genes: WP_044599965.1, 1045857.3.3380.peg, GS3_RS10900, WP_004386429.1, GS3_RS19890, GS3_RS06980, 1045857.3.3994_29.peg, GS3_RS09490, GS3_RS05520, GS3_RS04935, 1045857.3.1072_1_2.peg, 1045857.3.1882_1_2.peg